# Pyruvate metabolism - Pandoraea pnomenusa 3kgm
KEGG pathway ppk00620
Organism: Pandoraea pnomenusa 3kgm (Prokaryotes > Bacteria > Betaproteobacteria > Pandoraea)
Projected from a reference pathway through KEGG orthologs, so not all of it need apply to this organism.
Class: Metabolism > Carbohydrate metabolism

Pyruvate oxidation, pyruvate => acetyl-CoA (module M00307, complete in this genome)
1. Pyruvate + Thiamin diphosphate => 2-(alpha-Hydroxyethyl)thiamine diphosphate. Pyruvate + Thiamin diphosphate <=> 2-(alpha-Hydroxyethyl)thiamine diphosphate + CO2 (R00014, EC 1.2.4.1). Catalysed by pyruvate dehydrogenase E1 component: aceE (U875_03000), aceE (U875_14395).
2. 2-(alpha-Hydroxyethyl)thiamine diphosphate + Enzyme N6-(lipoyl)lysine <=> [Dihydrolipoyllysine-residue acetyltransferase] S-acetyldihydrolipoyllysine + Thiamin diphosphate (R03270, EC 1.2.4.1). Catalysed by pyruvate dehydrogenase E1 component: aceE.
3. [Dihydrolipoyllysine-residue acetyltransferase] S-acetyldihydrolipoyllysine <=> Acetyl-CoA + Enzyme N6-(dihydrolipoyl)lysine. Acetyl-CoA + Enzyme N6-(dihydrolipoyl)lysine <=> CoA + [Dihydrolipoyllysine-residue acetyltransferase] S-acetyldihydrolipoyllysine (R02569, EC 2.3.1.12). Catalysed by pyruvate dehydrogenase E2 component (dihydrolipoyllysine-residue acetyltransferase): U875_14390.
  Alternative to steps 1-3: Pyruvate => Acetyl-CoA. Pyruvate + CoA + NAD+ <=> Acetyl-CoA + CO2 + NADH + H+ (R00209, EC 1.2.1.104). Catalysed by pyruvate dehydrogenase E1 component: aceE; dihydrolipoyl dehydrogenase: U875_09845, U875_14380; pyruvate dehydrogenase E2 component (dihydrolipoyllysine-residue acetyltransferase): U875_14390.
4. Enzyme N6-(dihydrolipoyl)lysine <=> Enzyme N6-(lipoyl)lysine. Enzyme N6-(dihydrolipoyl)lysine + NAD+ <=> Enzyme N6-(lipoyl)lysine + NADH + H+ (R07618, EC 1.8.1.4). Catalysed by dihydrolipoyl dehydrogenase: U875_09845, U875_14380.

CAM (Crassulacean acid metabolism), dark (module M00168, complete in this genome)
1. Phosphoenolpyruvate + CO2 => Oxaloacetate. Orthophosphate + Oxaloacetate <=> H2O + Phosphoenolpyruvate + CO2 (R00345, EC 4.1.1.31). Catalysed by phosphoenolpyruvate carboxylase: U875_17475.
2. Oxaloacetate <=> (S)-Malate. (S)-Malate + NAD+ <=> Oxaloacetate + NADH + H+ (R00342, EC 1.1.1.37). Catalysed by malate dehydrogenase: U875_14925.

Further reactions
  (S)-Malate <=> Pyruvate + CO2. (S)-Malate + NADP+ <=> Pyruvate + CO2 + NADPH + H+ (R00216, EC 1.1.1.40). Catalysed by malate dehydrogenase (oxaloacetate-decarboxylating)(NADP+): U875_02270, U875_04520, U875_24745.
  Acetyl-CoA <=> Acetyl phosphate. Acetyl-CoA + Orthophosphate <=> CoA + Acetyl phosphate (R00230, EC 2.3.1.8). Catalysed by phosphate acetyltransferase: U875_20080.
  Pyruvate <=> Phosphoenolpyruvate. ATP + Pyruvate + H2O <=> AMP + Phosphoenolpyruvate + Orthophosphate (R00199, EC 2.7.9.2). Catalysed by pyruvate, water dikinase: U875_12960.
  Phosphoenolpyruvate => Pyruvate. ATP + Pyruvate <=> ADP + Phosphoenolpyruvate (R00200, EC 2.7.1.40). Catalysed by pyruvate kinase: U875_05955.
  Acetyl phosphate => Acetate. Acetyl phosphate + H2O <=> Acetate + Orthophosphate (R00317, EC 3.6.1.7). Catalysed by acylphosphatase: U875_01130, U875_10610.
  Acetate <=> Acetyl adenylate. ATP + Acetate <=> Diphosphate + Acetyl adenylate (R00316, EC 6.2.1.1). Catalysed by acetyl-CoA synthetase: U875_08745, U875_09770, U875_16760, U875_19165.
  Acetyl adenylate <=> Acetyl-CoA. Acetyl adenylate + CoA <=> AMP + Acetyl-CoA (R00236, EC 6.2.1.1). Catalysed by acetyl-CoA synthetase: U875_08745, U875_09770, U875_16760, U875_19165.
  Acetyl-CoA => Acetoacetyl-CoA. 2 Acetyl-CoA <=> CoA + Acetoacetyl-CoA (R00238, EC 2.3.1.9). Catalysed by acetyl-CoA C-acetyltransferase: U875_04905, U875_05060, U875_10035, U875_10060, U875_10375, U875_20620, U875_21625, U875_23095.
  Acetyl-CoA => (S)-Malate. (S)-Malate + CoA <=> Acetyl-CoA + H2O + Glyoxylate (R00472, EC 2.3.3.9). Catalysed by malate synthase: U875_13185, U875_23255.
  Acetate <=> Acetyl-CoA. Succinyl-CoA + Acetate <=> Acetyl-CoA + Succinate (R10343, EC 2.8.3.18). Catalysed by succinyl-CoA:acetate CoA-transferase: U875_08225.
  Acetyl-CoA => Malonyl-CoA. ATP + Acetyl-CoA + HCO3- <=> ADP + Orthophosphate + Malonyl-CoA (R00742, EC 6.4.1.2). Catalysed by acetyl-CoA carboxylase, biotin carboxylase subunit: U875_00895, U875_02170; acetyl-CoA carboxylase carboxyl transferase subunit alpha: U875_14725; acetyl-CoA carboxylase carboxyl transferase subunit beta: U875_14830; acetyl-CoA carboxylase biotin carboxyl carrier protein: U875_02175.
  Acetyl-CoA => alpha-Isopropylmalate. alpha-Isopropylmalate + CoA <=> Acetyl-CoA + 3-Methyl-2-oxobutanoic acid + H2O (R01213, EC 2.3.3.13). Catalysed by 2-isopropylmalate synthase: U875_09015, U875_20230.
  (R)-Lactate => Pyruvate. (R)-Lactate + 2 Ferricytochrome c <=> Pyruvate + 2 Ferrocytochrome c + 2 H+ (R00197, EC 1.1.2.4). Catalysed by D-lactate dehydrogenase (cytochrome): U875_03895.
  Phosphoenolpyruvate => Pyruvate. Nucleoside triphosphate + Pyruvate <=> NDP + Phosphoenolpyruvate (R02320, EC 2.7.1.40). Catalysed by pyruvate kinase: U875_05955.
  Oxaloacetate <=> Phosphoenolpyruvate. GTP + Oxaloacetate <=> GDP + Phosphoenolpyruvate + CO2 (R00431, EC 4.1.1.32). Catalysed by phosphoenolpyruvate carboxykinase (GTP): U875_22995.
  Oxaloacetate <=> Phosphoenolpyruvate. ITP + Oxaloacetate <=> IDP + Phosphoenolpyruvate + CO2 (R00726, EC 4.1.1.32). Catalysed by phosphoenolpyruvate carboxykinase (GTP): U875_22995.
  (S)-Malate <=> Fumarate. (S)-Malate <=> Fumarate + H2O (R01082, EC 4.2.1.2). Catalysed by fumarate hydratase, class I: U875_19180; fumarate hydratase, class II: U875_23755.
  (S)-Lactate => Pyruvate. (S)-Lactate + 2 Ferricytochrome c <=> Pyruvate + 2 Ferrocytochrome c + 2 H+ (R00196, EC 1.1.2.3). Catalysed by L-lactate dehydrogenase (cytochrome): lldD (U875_06345).
  (S)-Lactate <=> Pyruvate. (S)-Lactate + NAD+ <=> Pyruvate + NADH + H+ (R00703, EC 1.1.1.27). Catalysed by L-lactate dehydrogenase: U875_12445.
  Acetaldehyde <=> Acetyl-CoA. Acetaldehyde + CoA + NAD+ <=> Acetyl-CoA + NADH + H+ (R00228, EC 1.2.1.10). Catalysed by acetaldehyde dehydrogenase: U875_05295, U875_16895; acetaldehyde/propanal dehydrogenase: U875_01895.
  Acetaldehyde <=> Acetate. Acetaldehyde + NAD+ + H2O <=> Acetate + NADH + H+ (R00710, EC 1.2.1.3). Catalysed by aldehyde dehydrogenase (NAD+): U875_06845, U875_12615, U875_17435.
  Acetaldehyde <=> Acetate. Acetaldehyde + NADP+ + H2O <=> Acetate + NADPH + H+ (R00711, EC 1.2.1.-). Catalysed by aldehyde dehydrogenase: U875_01030, U875_05340.
  Ethanol <=> Acetaldehyde. Ethanol + NAD+ <=> Acetaldehyde + NADH + H+ (R00754, EC 1.1.1.1). Catalysed by S-(hydroxymethyl)glutathione dehydrogenase / alcohol dehydrogenase: U875_03120; alcohol dehydrogenase, propanol-preferring: U875_11695; alcohol dehydrogenase: U875_01025.
  (R)-S-Lactoylglutathione => (R)-Lactate. (R)-S-Lactoylglutathione + H2O <=> Glutathione + (R)-Lactate (R01736, EC 3.1.2.6). Catalysed by hydroxyacylglutathione hydrolase: U875_07355, U875_24375.
  (R)-Lactaldehyde <=> Methylglyoxal. (R)-Lactaldehyde + NAD+ <=> Methylglyoxal + NADH + H+ (R02527, EC 1.1.1.79). Catalysed by glyoxylate/hydroxypyruvate reductase: U875_08120, U875_21725.
  (R)-S-Lactoylglutathione <=> Methylglyoxal. (R)-S-Lactoylglutathione <=> Glutathione + Methylglyoxal (R02530, EC 4.4.1.5). Catalysed by lactoylglutathione lyase: U875_02450.

Other genes on the map
  U875_03370: 2-hydroxyacid dehydrogenase [K00090; EC 1.1.1.79, 1.1.1.81, 1.1.1.215]
  U875_19500: bifunctional glyoxylate/hydroxypyruvate reductase

Modules complete in this genome
  CAM (Crassulacean acid metabolism), dark (M00168)
  Pyruvate oxidation, pyruvate => acetyl-CoA (M00307)
